Histidine metabolism in Arabidopsis thaliana
Subsystem of Model Exported from COBRA Toolbox (emilpaulitz/PCM), a genome-scale metabolic model of Arabidopsis thaliana. It holds 10 reactions and 11 genes.

1. 1-(5-phospho-D-ribosyl)-ATP:diphosphate phospho-alpha-D-ribosyl-transferase, EC 2.4.2.17
   Diphosphate, Pyrophosphate + 1-(5-Phospho-D-ribosyl)-ATP <-> Adenosine 5-triphosphate + 6 H+, proton + 5-Phosphoribosyl 1-pyrophosphate  (chloroplast)
   Genes: ATP-PRT2 or ATP-PRT1

2. L-histidinol:NAD+ oxidoreductase, EC 1.1.1.23
   Nicotinamide adenine dinucleotide + L-histidinol <-> Nicotinamide adenine dinucleotide - reduced + H+, proton + L-histidinal  (chloroplast)
   Genes: HDH

3. 5-Amino-2-oxopentanoate:2-oxoglutarate aminotransferase, EC 2.6.1.9
   alpha-Ketoglutarate, 2-Oxoglutarate + H+, proton + L-Histidinol phosphate <-> Glutamate + 3-(Imidazol-4-yl)-2-oxopropyl phosphate  (chloroplast)
   Genes: HISN6B or HPA1

4. L-histidinal:NAD+ oxidoreductase, EC 1.1.1.23
   H2O, water + Nicotinamide adenine dinucleotide + L-histidinal -> Nicotinamide adenine dinucleotide - reduced + H+, proton + L-Histidine  (chloroplast)
   Genes: HDH

5. L-histidinol-phosphate phosphohydrolase, EC 3.1.3.15
   H2O, water + L-Histidinol phosphate -> Orthophosphate + 2 H+, proton + L-histidinol  (chloroplast)
   Genes: IMPL2

6. D-erythro-1-(Imidazol-4-yl)glycerol 3-phosphate hydro-lyase, EC 4.2.1.19
   D-erythro-1-(Imidazol-4-yl)glycerol 3-phosphate -> H2O, water + 3-(Imidazol-4-yl)-2-oxopropyl phosphate  (chloroplast)
   Genes: IGPD or HISN5B

7. Phosphoribosyl-ATP pyrophosphohydrolase, EC 3.6.1.31
   H2O, water + 1-(5-Phospho-D-ribosyl)-ATP -> Diphosphate, Pyrophosphate + 3 H+, proton + Phosphoribosyl-AMP  (chloroplast)
   Genes: AT-IE

8. 1-(5-phospho-D-ribosyl)-AMP 1,6-hydrolase, EC 3.5.4.19
   H2O, water + Phosphoribosyl-AMP -> 5-(5-Phospho-D-ribosylaminoformimino)-1-(5-phosphoribosyl)-imidazole-4-carboxamide  (chloroplast)
   Genes: AT-IE

9. N-(5'-phospho-D-ribosylformimino)-5-amino-1- (5''-phospho-D-ribosyl)-4-imidazolecarboxamide ketol-isomerase;, EC 5.3.1.16
   5-(5-Phospho-D-ribosylaminoformimino)-1-(5-phosphoribosyl)-imidazole-4-carboxamide -> N-(5'-Phospho-D-1'-ribulosylformimino)-5-amino-1-(5''-phospho-D-ribosyl)-4-imidazolecarboxamide  (chloroplast)
   Genes: APG10

10. 5-[(5-phospho-1-deoxy-D-ribulos-1-ylamino)methylideneamino]-1-(5-phospho-beta-D-ribosyl)imidazole-4-carboxamide D-erythro-1-(imidazol-4-yl)glycerol 3-phosphate-lyase (L-glutamine-hydrolysing; 5-amino-1-(5-phospho-beta-D-ribosyl)imidazole-4-carboxamide-forming), EC 4.3.2.10
   Glutamine + N-(5'-Phospho-D-1'-ribulosylformimino)-5-amino-1-(5''-phospho-D-ribosyl)-4-imidazolecarboxamide -> Glutamate + 3 H+, proton + D-erythro-1-(Imidazol-4-yl)glycerol 3-phosphate + 5-amino-1-(5-phospho-D-ribosyl)imidazole-4-carboxamide  (chloroplast)
   Genes: AT-HF